One subsystem of Path2Models BMID000000142579, a genome-scale metabolic model of Taylorella asinigenitalis 14/45: 2 reactions and 1 gene.
The model assigns no subsystems; reactions are grouped by the KEGG pathway of their KEGG reaction, so a group may be only a fragment of its pathway. Arrows are two-way because the pipeline did not curate directions.

1. L-tyrosine:2-oxoglutarate aminotransferase, EC 2.6.1.1, 2.6.1.5, 2.6.1.57, 2.6.1.9
   2-oxoglutarate + L-tyrosine zwitterion ⇌ 3-(4-hydroxyphenyl)pyruvate + L-glutamate  (intracellular)
   Genes: KUM_0043

2. L-Tyrosine:oxygen oxidoreductase (deaminating), EC 1.4.3.2
   H(+) + H2O + dioxygen + L-tyrosine zwitterion ⇌ H(+) + NH4(+) + 3-(4-hydroxyphenyl)pyruvate + hydrogen peroxide  (intracellular)
   Genes: KUM_0043

Subsystem: Isoquinoline alkaloid biosynthesis